# Cardiolipin Biosynthesis CL(11:0/13:0/14:0/i-24:0) (SMP0224987, PW226681)

Organism: Homo sapiens
Category: Metabolite Pathway / Metabolic

## Summary
Cardiolipin (CL) is an important component of the inner mitochondrial membrane where it constitutes about 20% of the total lipid composition. It is essential for the optimal function of numerous enzymes that are involved in mitochondrial energy metabolism (Wikipedia). Cardiolipin biosynthesis occurs mainly in the mitochondria, but there also exists an alternative synthesis route for CDP-diacylglycerol that takes place in the endoplasmic reticulum. This second route may supplement this pathway. All membrane-localized enzymes are coloured dark green in the image. First, dihydroxyacetone phosphate (or glycerone phosphate) from glycolysis is used by the cytosolic enzyme glycerol-3-phosphate dehydrogenase [NAD(+)] to synthesize sn-glycerol 3-phosphate. Second, the mitochondrial outer membrane enzyme glycerol-3-phosphate acyltransferase esterifies an acyl-group to the sn-1 position of sn-glycerol 3-phosphate to form 1-acyl-sn-glycerol 3-phosphate (lysophosphatidic acid or LPA). Third, the enzyme 1-acyl-sn-glycerol-3-phosphate acyltransferase converts LPA into phosphatidic acid (PA or 1,2-diacyl-sn-glycerol 3-phosphate) by esterifying an acyl-group to the sn-2 position of the glycerol backbone. PA is then transferred to the inner mitochondrial membrane to continue cardiolipin synthesis. Fourth, magnesium-dependent phosphatidate cytidylyltransferase catalyzes the conversion of PA into CDP-diacylglycerol. Fifth, CDP-diacylglycerol--glycerol-3-phosphate 3-phosphatidyltransferase synthesizes phosphatidylglycerophosphate (PGP). Sixth, phosphatidylglycerophosphatase and protein-tyrosine phosphatase dephosphorylates PGP to form phosphatidylglycerol (PG). Last, cardiolipin synthase catalyzes the synthesis of cardiolipin by transferring a phosphatidyl group from a second CDP-diacylglycerol to PG. It requires a divalent metal cation cofactor.

## Reactions among these elements
1. Dihydroxyacetone phosphate + NADH => Glycerol 3-phosphate + NAD; enzyme: Glycerol-3-phosphate dehydrogenase [NAD(+)], cytoplasmic (GPD1)

## Proteins
Glycerol-3-phosphate dehydrogenase [NAD(+)], cytoplasmic (GPD1, P21695); 1-Acyl-sn-glycerol-3-phosphate acyltransferase epsilon (AGPAT5, Q9NUQ2); Phosphatidate cytidylyltransferase 2 (CDS2, O95674); CDP-diacylglycerol--glycerol-3-phosphate 3-phosphatidyltransferase, mitochondrial (PGS1, Q32NB8); Phosphatidylglycerophosphatase and protein-tyrosine phosphatase 1 (PTPMT1, Q8WUK0); Cardiolipin synthase (CRLS1, Q9UJA2); Glycerol-3-phosphate acyltransferase

## Genes in the diagram
GPAM

## Metabolites
Coenzyme A; Cytidine monophosphate; Cytidine triphosphate; Dihydroxyacetone phosphate; Glycerol 3-phosphate; Hydrogen Ion; NAD; NADH; PG(16:0/16:0); Phosphate; Pyrophosphate; Tridecanoyl-CoA; Undecanoyl-CoA; Water

## References
PMID 16678169, PMID 21173190, PMID 22409430, PMID 18238778, PMID 16460752, PMID 24549054, PMID 7772607, PMID 14702039, PMID 17974005